Cardiolipin Biosynthesis CL(16:0/16:1(9Z)/18:1(11Z)/20:4(5Z,8Z,11Z,14Z)) (SMP0098353, PW099376)

Organism: Drosophila melanogaster
Category: Metabolic

Summary:
Cardiolipin (CL) is an important component of the inner mitochondrial membrane where it constitutes about 20% of the total lipid composition. It is essential for the optimal function of numerous enzymes that are involved in mitochondrial energy metabolism (Wikipedia). Cardiolipin biosynthesis occurs mainly in the mitochondria, but there also exists an alternative synthesis route for CDP-diacylglycerol that takes place in the endoplasmic reticulum. This second route may supplement this pathway. All membrane-localized enzymes are coloured dark green in the image. First, dihydroxyacetone phosphate (or glycerone phosphate) from glycolysis is used by the cytosolic enzyme glycerol-3-phosphate dehydrogenase [NAD(+)] to synthesize sn-glycerol 3-phosphate. Second, the mitochondrial outer membrane enzyme glycerol-3-phosphate acyltransferase esterifies an acyl-group to the sn-1 position of sn-glycerol 3-phosphate to form 1-acyl-sn-glycerol 3-phosphate (lysophosphatidic acid or LPA). Third, the enzyme 1-acyl-sn-glycerol-3-phosphate acyltransferase converts LPA into phosphatidic acid (PA or 1,2-diacyl-sn-glycerol 3-phosphate) by esterifying an acyl-group to the sn-2 position of the glycerol backbone. PA is then transferred to the inner mitochondrial membrane to continue cardiolipin synthesis. Fourth, magnesium-dependent phosphatidate cytidylyltransferase catalyzes the conversion of PA into CDP-diacylglycerol. Fifth, CDP-diacylglycerol--glycerol-3-phosphate 3-phosphatidyltransferase synthesizes phosphatidylglycerophosphate (PGP). Sixth, phosphatidylglycerophosphatase and protein-tyrosine phosphatase dephosphorylates PGP to form phosphatidylglycerol (PG). Last, cardiolipin synthase catalyzes the synthesis of cardiolipin by transferring a phosphatidyl group from a second CDP-diacylglycerol to PG. It requires a divalent metal cation cofactor.

Reactions:
1. NADH + Dihydroxyacetone phosphate + Hydrogen Ion => NAD + Glycerol 3-phosphate; enzyme: Glycerol-3-phosphate dehydrogenase [NAD(+)], cytoplasmic (Gpdh)
2. Palmityl-CoA + Glycerol 3-phosphate => Coenzyme A + LPA(16:0/0:0); enzyme: BcDNA.GH07066 (mino)
3. LPA(16:0/0:0) + Palmitoleyl-CoA => Coenzyme A + PA(16:0/16:1(9Z)); enzyme: 1-acyl-sn-glycerol-3-phosphate acyltransferase (Agpat1)
4. Transport: PA(16:0/16:1(9Z)) [Mitochondrial Outer Membrane] => PA(16:0/16:1(9Z)) [Mitochondrial Inner Membrane]
5. Cytidine triphosphate + PA(16:0/16:1(9Z)) => CDP-DG(16:0/16:1(9Z)) + Pyrophosphate; enzyme: Phosphatidate cytidylyltransferase (CdsA-RA); EC 2.7.7.41
6. CDP-DG(16:0/16:1(9Z)) + Glycerol 3-phosphate => PGP(16:0/16:1(9Z)) + Cytidine monophosphate; enzyme: CDP-diacylglycerol--glycerol-3-phosphate 3-phosphatidyltransferase (PL D); EC 2.7.8.5
7. PGP(16:0/16:1(9Z)) + Water => PG(16:0/16:1(9Z)) + Phosphate; enzyme: Phosphatidylglycerophosphatase and protein-tyrosine phosphatase 1 (PTPMT1)
8. PG(16:0/16:1(9Z)) + CDP-DG(18:1(11Z)/20:4(5Z,8Z,11Z,14Z)) => Cytidine monophosphate + CL(16:0/16:1(9Z)/18:1(11Z)/20:4(5Z,8Z,11Z,14Z)); enzyme: Probable cardiolipin synthase (CMP-forming) (CLS)

Linked pathways:
Glycolysis via Dihydroxyacetone phosphate

Proteins:
Phosphatidate cytidylyltransferase (CdsA-RA, B6IDT4); BcDNA.GH07066 (mino, Q9Y137); 1-acyl-sn-glycerol-3-phosphate acyltransferase (Agpat1, Q9VYJ4); Glycerol-3-phosphate dehydrogenase [NAD(+)], cytoplasmic (Gpdh, Q9VML0); CDP-diacylglycerol--glycerol-3-phosphate 3-phosphatidyltransferase (PL D, Q9VE36); Phosphatidylglycerophosphatase and protein-tyrosine phosphatase 1 (PTPMT1, Q9VCI6); Probable cardiolipin synthase (CMP-forming) (CLS, Q9VBN4)

Metabolites:
CDP-DG(16:0/16:1(9Z)); CDP-DG(18:1(11Z)/20:4(5Z,8Z,11Z,14Z)); CL(16:0/16:1(9Z)/18:1(11Z)/20:4(5Z,8Z,11Z,14Z)); Coenzyme A; Cytidine monophosphate; Cytidine triphosphate; Dihydroxyacetone phosphate; Glycerol 3-phosphate; Hydrogen Ion; LPA(16:0/0:0); NAD; NADH; PA(16:0/16:1(9Z)); PG(16:0/16:1(9Z)); PGP(16:0/16:1(9Z)); Palmitoleyl-CoA; Palmityl-CoA; Phosphate; Pyrophosphate; Water